Folate biosynthesis in Pseudomonas aeruginosa PAO1
Subsystem of Pseudomonas_aeruginosa_PAO1_SEED_model (cdanielmachado/carveme_paper), a genome-scale metabolic model of Pseudomonas aeruginosa PAO1. It holds 15 reactions and 14 genes.
The model file names no subsystems; reactions are grouped by the subsystem or pathway that their identifiers have in BiGG, VMH, KEGG or MetaCyc, so a group may be only a fragment of its pathway.

reaction | equation | compartment | EC | gene rule | PMID
rxn01313_c0: 5 6 7 8 tetrahydrobiopterin NAD plus oxidoreductase | NADH + H+ + Dihydrobiopterin <=> NAD + Tetrahydrobiopterin | cytosol_0 | 1.5.1.34, 1.6.99.7 | PA5190 | -
rxn01314_c0: 5 6 7 8 tetrahydrobiopterin NADP plus oxidoreductase | NADPH + H+ + Dihydrobiopterin <=> NADP + Tetrahydrobiopterin | cytosol_0 | 1.5.1.34 | PA5190 | -
rxn01257_c0: chorismate:L-glutamine aminotransferase | L-Glutamine + Chorismate <=> L-Glutamate + ADC | cytosol_0 | 2.6.1.85 | trpG [PA0649] or (trpG [PA0649] or phnB [PA1002]) or pabB [PA1758] | -
rxn01603_c0: 7,8-dihydropteroate:L-glutamate ligase (ADP-forming) | ATP + L-Glutamate + Dihydropteroate => ADP + Phosphate + H+ + Dihydrofolate | cytosol_0 | 6.3.2.12, 6.3.2.17 | folC [PA3111] and folC [PA3111] | -
rxn00689_c0: Tetrahydrofolate:L-glutamate gamma-ligase (ADP-forming) | ATP + L-Glutamate + Tetrahydrofolate => ADP + Phosphate + H+ + THF-L-glutamate | cytosol_0 | 6.3.2.17 | folC [PA3111] and folC [PA3111] | -
rxn03841_c0: 4-amino-4-deoxychorismate pyruvate-lyase | ADC => Pyruvate + H+ + ABEE | cytosol_0 | 4.1.3.38 | pabC [PA2964] | -
rxn02201_c0: 2 amino 4 hydroxy 6 hydroxymethyl 7 8 dihydropteridine diphosphate 4 aminobenzoate 2 amino 4 hydroxydihydropteridine 6 methenyltransferase | ABEE + 2-Amino-4-hydroxy-6-hydroxymethyl-7-8-dihydropteridinediphosphate => PPi + H+ + Dihydropteroate | cytosol_0 | 2.5.1.15 | folP [NP_253438.1] or folP [PA4750] | -
rxn02200_c0: 2 amino 4 hydroxy 6 hydroxymethyl 7 8 dihydropteridine 4 aminobenzoate 2 amino 4 hydroxydihydropteridine 6 methenyltransferase | ABEE + 6-hydroxymethyl dihydropterin <=> H2O + Dihydropteroate | cytosol_0 | 2.5.1.15 | folP [PA4750] or folP [NP_253438.1] | -
rxn00302_c0: GTP 8 9 hydrolase | H2O + GTP => Formamidopyrimidine nucleoside triphosphate | cytosol_0 | 3.5.4.16 | (folE1 [PA3438] or folE2 [PA1674]) or PA5539 | -
rxn03419_c0: formamidopyrimidine nucleoside triphosphate amidohydrolase | H2O + Formamidopyrimidine nucleoside triphosphate <=> Formate + H+ + 2,5-Diaminopyrimidine nucleoside triphosphate | cytosol_0 | 3.5.4.16 | (folE1 [PA3438] or folE2 [PA1674]) or PA5539 | -
rxn03421_c0: 2 5 Diaminopyrimidine nucleoside triphosphate mutase | 2,5-Diaminopyrimidine nucleoside triphosphate <=> 2,5-Diamino-6-(5'-triphosphoryl-3',4'-trihydroxy-2'-oxopentyl)- amino-4-oxopyrimidine | cytosol_0 | 3.5.4.16 | (folE2 [PA1674] or folE1 [PA3438]) or PA5539 | -
rxn03174_c0: 2 Amino 4 hydroxy 6 erythro 1 2 3 trihydroxypropyl dihydropteridine triphosphate hydrolase | 2,5-Diamino-6-(5'-triphosphoryl-3',4'-trihydroxy-2'-oxopentyl)- amino-4-oxopyrimidine => H2O + 7,8-Dihydroneopterin 3'-triphosphate | cytosol_0 | 3.5.4.16 | (folE1 [PA3438] or folE2 [PA1674]) or PA5539 | -
rxn03167_c0: 2 Amino 4 hydroxy 6 erythro 1 2 3 trihydroxypropyl dihydropteridine triphosphate phosphohydrolase alkaline optimum | 3 H2O + 7,8-Dihydroneopterin 3'-triphosphate => 3 Phosphate + 3 H+ + Dihydroneopterin | cytosol_0 | 3.1.3.1 | phoA [PA3296] or phoA [NP_251986.1] | -
rxn02504_c0: 2 amino 4 hydroxy 6 D erythro 1 2 3 trihydroxypropyl 7 8 dihydropteridine glycolaldehyde lyase | Dihydroneopterin <=> Glycolaldehyde + 6-hydroxymethyl dihydropterin | cytosol_0 | 4.1.2.25 | folB [PA0582] or folB [NP_249273.1] | -
rxn02503_c0: ATP 2 amino 4 hydroxy 6 hydroxymethyl 7 8 dihydropteridine 6 pyrophosphotransferase | ATP + 6-hydroxymethyl dihydropterin <=> AMP + H+ + 2-Amino-4-hydroxy-6-hydroxymethyl-7-8-dihydropteridinediphosphate | cytosol_0 | 2.7.6.3 | PA0583 or folK [PA4728] or folK [NP_253416.1] | -